Porphyromonas_gingivalis_W83_SEED_model (yw595/SEED): pyrimidine conversions
Organism: Porphyromonas gingivalis W83
22 reactions and 12 genes.

- ATP + CMP <-> ADP + CDP in the cytosol. ATP:CMP phosphotransferase (EC 2.7.4.14, 2.7.4.25), encoded by peg.529.
- H2O + dCMP -> Phosphate + H+ + Deoxycytidine in the cytosol. 2'-Deoxycytidine 5'-monophosphate phosphohydrolase (EC 3.1.3.5), encoded by peg.151.
- H2O + H+ + Deoxycytidine -> NH3 + Deoxyuridine in the cytosol. Deoxycytidine aminohydrolase (EC 3.5.4.5), encoded by peg.26.
- ATP + Deoxyuridine <-> ADP + dUMP in the cytosol. ATP:deoxyuridine 5'-phosphotransferase (EC 2.7.1.21), encoded by peg.802.
- 5-10-Methylenetetrahydrofolate + dUMP -> dTMP + Dihydrofolate in the cytosol. 5,10-Methylenetetrahydrofolate:dUMP C-methyltransferase (EC 2.1.1.45), encoded by peg.1763.
- ATP + Thymidine <-> ADP + dTMP in the cytosol. ATP:thymidine 5'-phosphotransferase (EC 2.7.1.21), encoded by peg.802.
- H2O + dTMP -> Phosphate + H+ + Thymidine in the cytosol. Thymidylate 5'-phosphohydrolase (EC 3.1.3.5), encoded by peg.151.
- Phosphate + H+ + Deoxyuridine <-> Uracil + deoxyribose-1-phosphate in the cytosol. deoxyuridine:orthophosphate 2-deoxy-D-ribosyltransferase (EC 2.4.2.1), encoded by (peg.1177) or (peg.489).
- Uracil + PRPP -> PPi + UMP in the cytosol. UMP:pyrophosphate phosphoribosyltransferase (EC 2.4.2.9), encoded by peg.661.
- H2O + UMP -> Phosphate + H+ + Uridine in the cytosol. Uridine 5'-monophosphate phosphohydrolase (EC 3.1.3.5), encoded by peg.151.
- ATP + Uridine <-> ADP + UMP in the cytosol. ATP:uridine 5'-phosphotransferase (EC 2.7.1.48), encoded by (peg.1490) or (peg.1524).
- ITP + Uridine <-> IDP + UMP in the cytosol. ITP:uridine 5'-phosphotransferase (EC 2.7.1.48), encoded by (peg.1490) or (peg.1524).
- GTP + Uridine <-> GDP + UMP in the cytosol. GTP:uridine 5'-phosphotransferase (EC 2.7.1.48), encoded by (peg.1490) or (peg.1524).
- NADPH + H+ + trdox <-> NADP + trdrd in the cytosol. TRDR (EC 1.8.1.9), encoded by peg.983.
- ATP + dCMP <-> ADP + dCDP in the cytosol. ATP:CMP phosphotransferase (EC 2.7.4.14, 2.7.4.25), encoded by peg.529.
- ATP + NH3 + UTP <-> ADP + Phosphate + CTP + 2 H+ in the cytosol. UTP:ammonia ligase(ADP-forming) (EC 6.3.4.2), encoded by peg.461.
- H2O + ATP + L-Glutamine + UTP -> ADP + Phosphate + L-Glutamate + CTP + 2 H+ in the cytosol. UTP:ammonia ligase(ADP-forming) (EC 6.3.4.2), encoded by peg.461.
- H2O + CMP -> Phosphate + H+ + Cytidine in the cytosol. Cytidine-5'-monophosphate phosphohydrolase (EC 3.1.3.5), encoded by peg.151.
- GTP + Cytidine <-> GDP + CMP in the cytosol. GTP:cytidine 5'-phosphotransferase (EC 2.7.1.48), encoded by (peg.1490) or (peg.1524).
- H2O + H+ + Cytidine -> NH3 + Uridine in the cytosol. Cytidine aminohydrolase (EC 3.5.4.5), encoded by peg.26.
- UTP + Cytidine <-> UDP + CMP in the cytosol. UTP:cytidine 5'-phosphotransferase (EC 2.7.1.48), encoded by (peg.1490) or (peg.1524).
- ATP + Cytidine <-> ADP + CMP in the cytosol. ATP:cytidine 5'-phosphotransferase (EC 2.7.1.48), encoded by (peg.1490) or (peg.1524).

Genes: peg.151, peg.529, peg.1490, peg.1524, peg.1763, peg.802, peg.26, peg.983, peg.461, peg.661, peg.1177, peg.489